# Nucleotide excision repair - Sphingobacterium sp. ML3W
KEGG pathway sht03420
Organism: Sphingobacterium sp. ML3W (Prokaryotes > Bacteria > Bacteroidota > Sphingobacterium)
Projected from a reference pathway through KEGG orthologs, so not all of it need apply to this organism.
Class: Genetic Information Processing > Replication and repair

Nucleotide excision repair (NER) is a mechanism to recognize and repair bulky DNA damage caused by compounds, environmental carcinogens, and exposure to UV-light. In humans hereditary defects in the NER pathway are linked to at least three diseases: xeroderma pigmentosum (XP), Cockayne syndrome (CS), and trichothiodystrophy (TTD). The repair of damaged DNA involves at least 30 polypeptides within two different sub-pathways of NER known as transcription-coupled repair (TCR-NER) and global genome repair (GGR-NER). TCR refers to the expedited repair of lesions located in the actively transcribed strand of genes by RNA polymerase II (RNAP II). In GGR-NER the first step of damage recognition involves XPC-hHR23B complex together with XPE complex (in prokaryotes, uvrAB complex). The following steps of GGR-NER and TCR-NER are similar.

Genes:
  KO02_01915: transcription-repair coupling factor [K03723; EC 5.6.2.4]
  KO02_01310: excinuclease ABC subunit A [K03701]
  KO02_20530: excinuclease ABC subunit A [K03701]
  KO02_02985: excinuclease ABC subunit B [K03702]
  KO02_20130: excinuclease ABC subunit C [K03703]
  KO02_07570: ATP-dependent DNA helicase [K03657; EC 5.6.2.4]
  KO02_23360: DNA polymerase I [K02335; EC 2.7.7.7]
  KO02_07165: DNA ligase [K01972; EC 6.5.1.2]
